Heme synthesis in Streptococcus pneumoniae SPN7465
Subsystem of AGORA2 Streptococcus pneumoniae SPN7465, a genome-scale metabolic model of Streptococcus pneumoniae SPN7465, version 2.01. It holds 7 reactions and 2 genes.

reaction | equation | compartment | EC | gene rule | PMID
FCLTc: Ferrochelatase, Cytosol | Fe2+ + Protoporphyrin → 2 proton + Protoheme | cytosol | - | SPN7465_RS02360 | -
G1SAT: glutamate-1-semialdehyde aminotransferase | L-Glutamate 1-semialdehyde ⇌ 5-Amino-4-oxopentanoate | cytosol | 5.4.3.8 | - | -
PPBNGS: Porphobilinogen Synthase | 2 5-Amino-4-oxopentanoate → 2 Water + proton + Porphobilinogen | cytosol | 4.2.1.24 | - | -
HMBS: Hydroxymethylbilane Synthase | Water + 4 Porphobilinogen → Hydroxymethylbilane + 4 Ammonium | cytosol | 2.5.1.61, 4.3.1.8 | - | -
UPP3S: Uroporphyrinogen-Iii Synthase | Hydroxymethylbilane → Water + Uroporphyrinogen III | cytosol | 4.2.1.75 | - | -
UPPDC1: Uroporphyrinogen Decarboxylase (Uroporphyrinogen Iii) | 4 proton + Uroporphyrinogen III → 4 Carbon dioxide + Coproporphyrinogen III | cytosol | 4.1.1.37 | - | -
CPPPGO: Coproporphyrinogen Oxidase (O2 Required) | Coproporphyrinogen III + 2 proton + O2 → 2 Carbon dioxide + 2 Water + Protoporphyrinogen IX | cytosol | 1.3.3.3 | SPN7465_RS04160 | -